ecYeast9-integrated (HanhanXioyoge/ECOMAP): Transport (part 13 of 38)
Organism: Saccharomyces cerevisiae S288C
5252 reactions and 573 genes.
The model file names no subsystems; reactions are grouped by the subsystem or pathway that their identifiers have in BiGG, VMH, KEGG or MetaCyc, so a group may be only a fragment of its pathway.

1454. inositolphosphotransferase (PI (1-16:1, 2-18:1) MIPC-A (C26)), EC 2.-.-.-
   mannosylinositol phosphorylceramide A (C26) [Golgi] + 1-phosphatidyl-1D-myo-inositol (1-16:1, 2-18:1) [Golgi membrane] + 0.90311 prot_P38954 [cytoplasm] => inositol phosphomannosylinositol phosphoceramide A (C26) [Golgi] + diglyceride (1-16:1, 2-18:1) [Golgi membrane]
   Genes: IPT1 [YDR072C]

1455. inositolphosphotransferase (PI (1-18:0, 2-18:1) MIPC-A (C26)), EC 2.-.-.-
   mannosylinositol phosphorylceramide A (C26) [Golgi] + 1-phosphatidyl-1D-myo-inositol (1-18:0, 2-18:1) [Golgi membrane] + 1.59344 prot_P38954 [cytoplasm] => inositol phosphomannosylinositol phosphoceramide A (C26) [Golgi] + diglyceride (1-18:0, 2-18:1) [Golgi membrane]
   Genes: IPT1 [YDR072C]

1456. inositolphosphotransferase (PI (1-18:1, 2-18:1) MIPC-A (C26)), EC 2.-.-.-
   mannosylinositol phosphorylceramide A (C26) [Golgi] + 1-phosphatidyl-1D-myo-inositol (1-18:1, 2-18:1) [Golgi membrane] + 0.907395 prot_P38954 [cytoplasm] => inositol phosphomannosylinositol phosphoceramide A (C26) [Golgi] + diglyceride (1-18:1, 2-18:1) [Golgi membrane]
   Genes: IPT1 [YDR072C]

1457. MIPC synthase, EC 2.-.-.-, 2.4.-.-
   GDP-alpha-D-mannose [Golgi] + inositol-P-ceramide A (C26) [Golgi] + 3.6702 prot_P35206 [cytoplasm] + 3.61899 prot_P33300 [cytoplasm] => GDP [Golgi] + H+ [Golgi] + mannosylinositol phosphorylceramide A (C26) [Golgi]
   Genes: CSG2 [YBR036C] and SUR1 [YPL057C]

1458. inositol-P-ceramide A (C26) [Golgi] SLIME rxn
   inositol-P-ceramide A (C26) [Golgi] => 0.922318 inositol-P-ceramide backbone [Golgi] + 0.284483 C18:0 chain [cytoplasm] + 0.396698 C26:0 chain [cytoplasm]

1459. IPC transport
   inositol-P-ceramide A (C26) [Golgi] => inositol-P-ceramide A (C26) [endoplasmic reticulum]

1460. IPS phospholipase C, EC 3.1.4.-
   H2O [endoplasmic reticulum] + inositol-P-ceramide A (C26) [endoplasmic reticulum] + 5.40545 prot_P40015 [cytoplasm] => 1D-myo-inositol 1-phosphate [endoplasmic reticulum] + ceramide-1 (C26) [endoplasmic reticulum] + 2 H+ [endoplasmic reticulum]
   Genes: ISC1 [YER019W]

1461. IPC transport (reversible)
   inositol-P-ceramide A (C26) [endoplasmic reticulum] => inositol-P-ceramide A (C26) [Golgi]

1462. IPC synthase (PI (1-16:1, 2-16:1) ceramide-1 (C26)), EC 2.-.-.-
   ceramide-1 (C26) [Golgi] + 1-phosphatidyl-1D-myo-inositol (1-16:1, 2-16:1) [Golgi membrane] + 11.6793 prot_Q06346 [cytoplasm] + 20.7119 prot_P36107 [cytoplasm] => inositol-P-ceramide A (C26) [Golgi] + diglyceride (1-16:1, 2-16:1) [Golgi membrane]
   Genes: KEI1 [YDR367W] and AUR1 [YKL004W]

1463. IPC synthase (PI (1-18:0, 2-16:1) ceramide-1 (C26)), EC 2.-.-.-
   ceramide-1 (C26) [Golgi] + 1-phosphatidyl-1D-myo-inositol (1-18:0, 2-16:1) [Golgi membrane] + 1.99017 prot_Q06346 [cytoplasm] + 3.52934 prot_P36107 [cytoplasm] => inositol-P-ceramide A (C26) [Golgi] + diglyceride (1-18:0, 2-16:1) [Golgi membrane]
   Genes: KEI1 [YDR367W] and AUR1 [YKL004W]

1464. IPC synthase (PI (1-18:1, 2-16:1) ceramide-1 (C26)), EC 2.-.-.-
   ceramide-1 (C26) [Golgi] + 1-phosphatidyl-1D-myo-inositol (1-18:1, 2-16:1) [Golgi membrane] + 1.48304 prot_Q06346 [cytoplasm] + 2.63001 prot_P36107 [cytoplasm] => inositol-P-ceramide A (C26) [Golgi] + diglyceride (1-18:1, 2-16:1) [Golgi membrane]
   Genes: KEI1 [YDR367W] and AUR1 [YKL004W]

1465. IPC synthase (PI (1-16:0, 2-18:1) ceramide-1 (C26)), EC 2.-.-.-
   ceramide-1 (C26) [Golgi] + 1-phosphatidyl-1D-myo-inositol (1-16:0, 2-18:1) [Golgi membrane] + 4.33486 prot_Q06346 [cytoplasm] + 7.68738 prot_P36107 [cytoplasm] => inositol-P-ceramide A (C26) [Golgi] + diglyceride (1-16:0, 2-18:1) [Golgi membrane]
   Genes: KEI1 [YDR367W] and AUR1 [YKL004W]

1466. IPC synthase (PI (1-16:1, 2-18:1) ceramide-1 (C26)), EC 2.-.-.-
   ceramide-1 (C26) [Golgi] + 1-phosphatidyl-1D-myo-inositol (1-16:1, 2-18:1) [Golgi membrane] + 1.48185 prot_Q06346 [cytoplasm] + 2.6279 prot_P36107 [cytoplasm] => inositol-P-ceramide A (C26) [Golgi] + diglyceride (1-16:1, 2-18:1) [Golgi membrane]
   Genes: KEI1 [YDR367W] and AUR1 [YKL004W]

1467. IPC synthase (PI (1-18:0, 2-18:1) ceramide-1 (C26)), EC 2.-.-.-
   ceramide-1 (C26) [Golgi] + 1-phosphatidyl-1D-myo-inositol (1-18:0, 2-18:1) [Golgi membrane] + 4.67746 prot_Q06346 [cytoplasm] + 8.29495 prot_P36107 [cytoplasm] => inositol-P-ceramide A (C26) [Golgi] + diglyceride (1-18:0, 2-18:1) [Golgi membrane]
   Genes: KEI1 [YDR367W] and AUR1 [YKL004W]

1468. IPC synthase (PI (1-18:1, 2-18:1) ceramide-1 (C26)), EC 2.-.-.-
   ceramide-1 (C26) [Golgi] + 1-phosphatidyl-1D-myo-inositol (1-18:1, 2-18:1) [Golgi membrane] + 1.58293 prot_Q06346 [cytoplasm] + 2.80715 prot_P36107 [cytoplasm] => inositol-P-ceramide A (C26) [Golgi] + diglyceride (1-18:1, 2-18:1) [Golgi membrane]
   Genes: KEI1 [YDR367W] and AUR1 [YKL004W]

1469. ceramide-1 (C26) [Golgi] SLIME rxn
   ceramide-1 (C26) [Golgi] => 0.680196 ceramide backbone [Golgi] + 0.284483 C18:0 chain [cytoplasm] + 0.396698 C26:0 chain [cytoplasm]

1470. M(IP)2C transport (reversible)
   inositol phosphomannosylinositol phosphoceramide A (C24) [endoplasmic reticulum] => inositol phosphomannosylinositol phosphoceramide A (C24) [Golgi]

1471. inositolphosphotransferase (PI (1-18:0, 2-18:1) MIPC-C (C24)), EC 2.-.-.-
   mannosylinositol phosphorylceramide C (C24) [Golgi] + 1-phosphatidyl-1D-myo-inositol (1-18:0, 2-18:1) [Golgi membrane] + 1.60218 prot_P38954 [cytoplasm] => inositol phosphomannosylinositol phosphoceramide C (C24) [Golgi] + diglyceride (1-18:0, 2-18:1) [Golgi membrane]
   Genes: IPT1 [YDR072C]

1472. inositol phosphomannosylinositol phosphoceramide C (C24) [Golgi] SLIME rxn
   inositol phosphomannosylinositol phosphoceramide C (C24) [Golgi] => 1.33053 inositol phosphomannosylinositol phosphoceramide backbone [Golgi] + 0.284483 C18:0 chain [cytoplasm] + 0.368644 C24:0 chain [cytoplasm]

1473. M(IP)2C transport
   inositol phosphomannosylinositol phosphoceramide C (C24) [Golgi] => inositol phosphomannosylinositol phosphoceramide C (C24) [endoplasmic reticulum]

1474. IPS phospholipase C, EC 3.1.4.-
   H2O [endoplasmic reticulum] + inositol phosphomannosylinositol phosphoceramide C (C24) [endoplasmic reticulum] + 3.69669 prot_P40015 [cytoplasm] => ceramide-3 (C24) [endoplasmic reticulum] + mannose-(1D-myo-inositol 1-phosphate)2 [endoplasmic reticulum]
   Genes: ISC1 [YER019W]

1475. ceramide-3 (Phytosphingosine:n-C24:0OH) transport
   ceramide-3 (C24) [endoplasmic reticulum] => ceramide-3 (C24) [Golgi]

1476. ceramide-3 (Phytosphingosine:n-C24:0OH) transport (reversible)
   ceramide-3 (C24) [Golgi] => ceramide-3 (C24) [endoplasmic reticulum]

1477. IPC synthase (PI (1-16:0, 2-16:1) ceramide-3 (C24)), EC 2.-.-.-
   ceramide-3 (C24) [Golgi] + 1-phosphatidyl-1D-myo-inositol (1-16:0, 2-16:1) [Golgi membrane] + 1.85928 prot_Q06346 [cytoplasm] + 3.29721 prot_P36107 [cytoplasm] => inositol-P-ceramide C (C24) [Golgi] + diglyceride (1-16:0, 2-16:1) [Golgi membrane]
   Genes: KEI1 [YDR367W] and AUR1 [YKL004W]

1478. MIPC synthase, EC 2.-.-.-, 2.4.-.-
   GDP-alpha-D-mannose [Golgi] + inositol-P-ceramide C (C24) [Golgi] + 3.64282 prot_P35206 [cytoplasm] + 3.55785 prot_P38287 [cytoplasm] => GDP [Golgi] + H+ [Golgi] + mannosylinositol phosphorylceramide C (C24) [Golgi]
   Genes: CSG2 [YBR036C] and CSH1 [YBR161W]

1479. mannosylinositol phosphorylceramide C (C24) [Golgi] SLIME rxn
   mannosylinositol phosphorylceramide C (C24) [Golgi] => 1.08841 mannosylinositol phosphorylceramide backbone [Golgi] + 0.284483 C18:0 chain [cytoplasm] + 0.368644 C24:0 chain [cytoplasm]

1480. MIPC transport
   mannosylinositol phosphorylceramide C (C24) [Golgi] => mannosylinositol phosphorylceramide C (C24) [endoplasmic reticulum]

1481. IPS phospholipase C, EC 3.1.4.-
   H2O [endoplasmic reticulum] + mannosylinositol phosphorylceramide C (C24) [endoplasmic reticulum] + 4.8649 prot_P40015 [cytoplasm] => ceramide-3 (C24) [endoplasmic reticulum] + mannose-1D-myo-inositol 1-phosphate [endoplasmic reticulum]
   Genes: ISC1 [YER019W]

1482. MIPC transport (reversible)
   mannosylinositol phosphorylceramide C (C24) [endoplasmic reticulum] => mannosylinositol phosphorylceramide C (C24) [Golgi]

1483. inositolphosphotransferase (PI (1-16:0, 2-16:1) MIPC-C (C24)), EC 2.-.-.-
   mannosylinositol phosphorylceramide C (C24) [Golgi] + 1-phosphatidyl-1D-myo-inositol (1-16:0, 2-16:1) [Golgi membrane] + 0.992619 prot_P38954 [cytoplasm] => inositol phosphomannosylinositol phosphoceramide C (C24) [Golgi] + diglyceride (1-16:0, 2-16:1) [Golgi membrane]
   Genes: IPT1 [YDR072C]

1484. inositolphosphotransferase (PI (1-16:1, 2-16:1) MIPC-C (C24)), EC 2.-.-.-
   mannosylinositol phosphorylceramide C (C24) [Golgi] + 1-phosphatidyl-1D-myo-inositol (1-16:1, 2-16:1) [Golgi membrane] + 2.08795 prot_P38954 [cytoplasm] => inositol phosphomannosylinositol phosphoceramide C (C24) [Golgi] + diglyceride (1-16:1, 2-16:1) [Golgi membrane]
   Genes: IPT1 [YDR072C]

1485. inositolphosphotransferase (PI (1-18:0, 2-16:1) MIPC-C (C24)), EC 2.-.-.-
   mannosylinositol phosphorylceramide C (C24) [Golgi] + 1-phosphatidyl-1D-myo-inositol (1-18:0, 2-16:1) [Golgi membrane] + 1.01301 prot_P38954 [cytoplasm] => inositol phosphomannosylinositol phosphoceramide C (C24) [Golgi] + diglyceride (1-18:0, 2-16:1) [Golgi membrane]
   Genes: IPT1 [YDR072C]

1486. inositolphosphotransferase (PI (1-18:1, 2-16:1) MIPC-C (C24)), EC 2.-.-.-
   mannosylinositol phosphorylceramide C (C24) [Golgi] + 1-phosphatidyl-1D-myo-inositol (1-18:1, 2-16:1) [Golgi membrane] + 0.905664 prot_P38954 [cytoplasm] => inositol phosphomannosylinositol phosphoceramide C (C24) [Golgi] + diglyceride (1-18:1, 2-16:1) [Golgi membrane]
   Genes: IPT1 [YDR072C]

1487. inositolphosphotransferase (PI (1-16:0, 2-18:1) MIPC-C (C24)), EC 2.-.-.-
   mannosylinositol phosphorylceramide C (C24) [Golgi] + 1-phosphatidyl-1D-myo-inositol (1-16:0, 2-18:1) [Golgi membrane] + 1.52398 prot_P38954 [cytoplasm] => inositol phosphomannosylinositol phosphoceramide C (C24) [Golgi] + diglyceride (1-16:0, 2-18:1) [Golgi membrane]
   Genes: IPT1 [YDR072C]

1488. inositolphosphotransferase (PI (1-16:1, 2-18:1) MIPC-C (C24)), EC 2.-.-.-
   mannosylinositol phosphorylceramide C (C24) [Golgi] + 1-phosphatidyl-1D-myo-inositol (1-16:1, 2-18:1) [Golgi membrane] + 0.905664 prot_P38954 [cytoplasm] => inositol phosphomannosylinositol phosphoceramide C (C24) [Golgi] + diglyceride (1-16:1, 2-18:1) [Golgi membrane]
   Genes: IPT1 [YDR072C]

1489. inositolphosphotransferase (PI (1-18:1, 2-18:1) MIPC-C (C24)), EC 2.-.-.-
   mannosylinositol phosphorylceramide C (C24) [Golgi] + 1-phosphatidyl-1D-myo-inositol (1-18:1, 2-18:1) [Golgi membrane] + 0.910212 prot_P38954 [cytoplasm] => inositol phosphomannosylinositol phosphoceramide C (C24) [Golgi] + diglyceride (1-18:1, 2-18:1) [Golgi membrane]
   Genes: IPT1 [YDR072C]

1490. MIPC synthase, EC 2.-.-.-, 2.4.-.-
   GDP-alpha-D-mannose [Golgi] + inositol-P-ceramide C (C24) [Golgi] + 3.64282 prot_P35206 [cytoplasm] + 3.592 prot_P33300 [cytoplasm] => GDP [Golgi] + H+ [Golgi] + mannosylinositol phosphorylceramide C (C24) [Golgi]
   Genes: CSG2 [YBR036C] and SUR1 [YPL057C]

1491. inositol-P-ceramide C (C24) [Golgi] SLIME rxn
   inositol-P-ceramide C (C24) [Golgi] => 0.926263 inositol-P-ceramide backbone [Golgi] + 0.284483 C18:0 chain [cytoplasm] + 0.368644 C24:0 chain [cytoplasm]

1492. IPC transport
   inositol-P-ceramide C (C24) [Golgi] => inositol-P-ceramide C (C24) [endoplasmic reticulum]

1493. IPS phospholipase C, EC 3.1.4.-
   H2O [endoplasmic reticulum] + inositol-P-ceramide C (C24) [endoplasmic reticulum] + 5.11549 prot_P40015 [cytoplasm] => 1D-myo-inositol 1-phosphate [endoplasmic reticulum] + ceramide-3 (C24) [endoplasmic reticulum] + 2 H+ [endoplasmic reticulum]
   Genes: ISC1 [YER019W]

1494. IPC transport (reversible)
   inositol-P-ceramide C (C24) [endoplasmic reticulum] => inositol-P-ceramide C (C24) [Golgi]

1495. IPC synthase (PI (1-16:1, 2-16:1) ceramide-3 (C24)), EC 2.-.-.-
   ceramide-3 (C24) [Golgi] + 1-phosphatidyl-1D-myo-inositol (1-16:1, 2-16:1) [Golgi membrane] + 10.8142 prot_Q06346 [cytoplasm] + 19.1778 prot_P36107 [cytoplasm] => inositol-P-ceramide C (C24) [Golgi] + diglyceride (1-16:1, 2-16:1) [Golgi membrane]
   Genes: KEI1 [YDR367W] and AUR1 [YKL004W]

1496. IPC synthase (PI (1-18:0, 2-16:1) ceramide-3 (C24)), EC 2.-.-.-
   ceramide-3 (C24) [Golgi] + 1-phosphatidyl-1D-myo-inositol (1-18:0, 2-16:1) [Golgi membrane] + 1.98764 prot_Q06346 [cytoplasm] + 3.52486 prot_P36107 [cytoplasm] => inositol-P-ceramide C (C24) [Golgi] + diglyceride (1-18:0, 2-16:1) [Golgi membrane]
   Genes: KEI1 [YDR367W] and AUR1 [YKL004W]

1497. IPC synthase (PI (1-18:1, 2-16:1) ceramide-3 (C24)), EC 2.-.-.-
   ceramide-3 (C24) [Golgi] + 1-phosphatidyl-1D-myo-inositol (1-18:1, 2-16:1) [Golgi membrane] + 1.48185 prot_Q06346 [cytoplasm] + 2.6279 prot_P36107 [cytoplasm] => inositol-P-ceramide C (C24) [Golgi] + diglyceride (1-18:1, 2-16:1) [Golgi membrane]
   Genes: KEI1 [YDR367W] and AUR1 [YKL004W]

1498. IPC synthase (PI (1-16:0, 2-18:1) ceramide-3 (C24)), EC 2.-.-.-
   ceramide-3 (C24) [Golgi] + 1-phosphatidyl-1D-myo-inositol (1-16:0, 2-18:1) [Golgi membrane] + 4.33486 prot_Q06346 [cytoplasm] + 7.68738 prot_P36107 [cytoplasm] => inositol-P-ceramide C (C24) [Golgi] + diglyceride (1-16:0, 2-18:1) [Golgi membrane]
   Genes: KEI1 [YDR367W] and AUR1 [YKL004W]

1499. IPC synthase (PI (1-16:1, 2-18:1) ceramide-3 (C24)), EC 2.-.-.-
   ceramide-3 (C24) [Golgi] + 1-phosphatidyl-1D-myo-inositol (1-16:1, 2-18:1) [Golgi membrane] + 1.48185 prot_Q06346 [cytoplasm] + 2.6279 prot_P36107 [cytoplasm] => inositol-P-ceramide C (C24) [Golgi] + diglyceride (1-16:1, 2-18:1) [Golgi membrane]
   Genes: KEI1 [YDR367W] and AUR1 [YKL004W]

1500. IPC synthase (PI (1-18:0, 2-18:1) ceramide-3 (C24)), EC 2.-.-.-
   ceramide-3 (C24) [Golgi] + 1-phosphatidyl-1D-myo-inositol (1-18:0, 2-18:1) [Golgi membrane] + 4.67746 prot_Q06346 [cytoplasm] + 8.29495 prot_P36107 [cytoplasm] => inositol-P-ceramide C (C24) [Golgi] + diglyceride (1-18:0, 2-18:1) [Golgi membrane]
   Genes: KEI1 [YDR367W] and AUR1 [YKL004W]

1501. IPC synthase (PI (1-18:1, 2-18:1) ceramide-3 (C24)), EC 2.-.-.-
   ceramide-3 (C24) [Golgi] + 1-phosphatidyl-1D-myo-inositol (1-18:1, 2-18:1) [Golgi membrane] + 1.58293 prot_Q06346 [cytoplasm] + 2.80715 prot_P36107 [cytoplasm] => inositol-P-ceramide C (C24) [Golgi] + diglyceride (1-18:1, 2-18:1) [Golgi membrane]
   Genes: KEI1 [YDR367W] and AUR1 [YKL004W]

1502. ceramide-3 (C24) [Golgi] SLIME rxn
   ceramide-3 (C24) [Golgi] => 0.684141 ceramide backbone [Golgi] + 0.284483 C18:0 chain [cytoplasm] + 0.368644 C24:0 chain [cytoplasm]

1503. M(IP)2C transport (reversible)
   inositol phosphomannosylinositol phosphoceramide C (C24) [endoplasmic reticulum] => inositol phosphomannosylinositol phosphoceramide C (C24) [Golgi]

1504. inositolphosphotransferase (PI (1-18:0, 2-18:1) MIPC-C (C26)), EC 2.-.-.-
   mannosylinositol phosphorylceramide C (C26) [Golgi] + 1-phosphatidyl-1D-myo-inositol (1-18:0, 2-18:1) [Golgi membrane] + 1.60218 prot_P38954 [cytoplasm] => inositol phosphomannosylinositol phosphoceramide C (C26) [Golgi] + diglyceride (1-18:0, 2-18:1) [Golgi membrane]
   Genes: IPT1 [YDR072C]

1505. inositol phosphomannosylinositol phosphoceramide C (C26) [Golgi] SLIME rxn
   inositol phosphomannosylinositol phosphoceramide C (C26) [Golgi] => 1.35858 inositol phosphomannosylinositol phosphoceramide backbone [Golgi] + 0.284483 C18:0 chain [cytoplasm] + 0.396698 C26:0 chain [cytoplasm]

1506. M(IP)2C transport
   inositol phosphomannosylinositol phosphoceramide C (C26) [Golgi] => inositol phosphomannosylinositol phosphoceramide C (C26) [endoplasmic reticulum]

1507. IPS phospholipase C, EC 3.1.4.-
   H2O [endoplasmic reticulum] + inositol phosphomannosylinositol phosphoceramide C (C26) [endoplasmic reticulum] + 4.01467 prot_P40015 [cytoplasm] => ceramide-3 (C26) [endoplasmic reticulum] + mannose-(1D-myo-inositol 1-phosphate)2 [endoplasmic reticulum]
   Genes: ISC1 [YER019W]

1508. ceramide-3 (Phytosphingosine:n-C26:0OH) transport
   ceramide-3 (C26) [endoplasmic reticulum] => ceramide-3 (C26) [Golgi]

1509. ceramide-3 (Phytosphingosine:n-C26:0OH) transport (reversible)
   ceramide-3 (C26) [Golgi] => ceramide-3 (C26) [endoplasmic reticulum]

1510. IPC synthase (PI (1-16:0, 2-16:1) ceramide-3 (C26)), EC 2.-.-.-
   ceramide-3 (C26) [Golgi] + 1-phosphatidyl-1D-myo-inositol (1-16:0, 2-16:1) [Golgi membrane] + 1.85928 prot_Q06346 [cytoplasm] + 3.29721 prot_P36107 [cytoplasm] => inositol-P-ceramide C (C26) [Golgi] + diglyceride (1-16:0, 2-16:1) [Golgi membrane]
   Genes: KEI1 [YDR367W] and AUR1 [YKL004W]

1511. MIPC synthase, EC 2.-.-.-, 2.4.-.-
   GDP-alpha-D-mannose [Golgi] + inositol-P-ceramide C (C26) [Golgi] + 3.64282 prot_P35206 [cytoplasm] + 3.55785 prot_P38287 [cytoplasm] => GDP [Golgi] + H+ [Golgi] + mannosylinositol phosphorylceramide C (C26) [Golgi]
   Genes: CSG2 [YBR036C] and CSH1 [YBR161W]

1512. mannosylinositol phosphorylceramide C (C26) [Golgi] SLIME rxn
   mannosylinositol phosphorylceramide C (C26) [Golgi] => 1.11646 mannosylinositol phosphorylceramide backbone [Golgi] + 0.284483 C18:0 chain [cytoplasm] + 0.396698 C26:0 chain [cytoplasm]

1513. MIPC transport
   mannosylinositol phosphorylceramide C (C26) [Golgi] => mannosylinositol phosphorylceramide C (C26) [endoplasmic reticulum]

1514. IPS phospholipase C, EC 3.1.4.-
   H2O [endoplasmic reticulum] + mannosylinositol phosphorylceramide C (C26) [endoplasmic reticulum] + 5.0218 prot_P40015 [cytoplasm] => ceramide-3 (C26) [endoplasmic reticulum] + mannose-1D-myo-inositol 1-phosphate [endoplasmic reticulum]
   Genes: ISC1 [YER019W]

1515. MIPC transport (reversible)
   mannosylinositol phosphorylceramide C (C26) [endoplasmic reticulum] => mannosylinositol phosphorylceramide C (C26) [Golgi]

1516. inositolphosphotransferase (PI (1-16:0, 2-16:1) MIPC-C (C26)), EC 2.-.-.-
   mannosylinositol phosphorylceramide C (C26) [Golgi] + 1-phosphatidyl-1D-myo-inositol (1-16:0, 2-16:1) [Golgi membrane] + 0.992619 prot_P38954 [cytoplasm] => inositol phosphomannosylinositol phosphoceramide C (C26) [Golgi] + diglyceride (1-16:0, 2-16:1) [Golgi membrane]
   Genes: IPT1 [YDR072C]

1517. inositolphosphotransferase (PI (1-16:1, 2-16:1) MIPC-C (C26)), EC 2.-.-.-
   mannosylinositol phosphorylceramide C (C26) [Golgi] + 1-phosphatidyl-1D-myo-inositol (1-16:1, 2-16:1) [Golgi membrane] + 2.12586 prot_P38954 [cytoplasm] => inositol phosphomannosylinositol phosphoceramide C (C26) [Golgi] + diglyceride (1-16:1, 2-16:1) [Golgi membrane]
   Genes: IPT1 [YDR072C]

1518. inositolphosphotransferase (PI (1-18:0, 2-16:1) MIPC-C (C26)), EC 2.-.-.-
   mannosylinositol phosphorylceramide C (C26) [Golgi] + 1-phosphatidyl-1D-myo-inositol (1-18:0, 2-16:1) [Golgi membrane] + 1.01301 prot_P38954 [cytoplasm] => inositol phosphomannosylinositol phosphoceramide C (C26) [Golgi] + diglyceride (1-18:0, 2-16:1) [Golgi membrane]
   Genes: IPT1 [YDR072C]

1519. inositolphosphotransferase (PI (1-18:1, 2-16:1) MIPC-C (C26)), EC 2.-.-.-
   mannosylinositol phosphorylceramide C (C26) [Golgi] + 1-phosphatidyl-1D-myo-inositol (1-18:1, 2-16:1) [Golgi membrane] + 0.905664 prot_P38954 [cytoplasm] => inositol phosphomannosylinositol phosphoceramide C (C26) [Golgi] + diglyceride (1-18:1, 2-16:1) [Golgi membrane]
   Genes: IPT1 [YDR072C]

1520. inositolphosphotransferase (PI (1-16:0, 2-18:1) MIPC-C (C26)), EC 2.-.-.-
   mannosylinositol phosphorylceramide C (C26) [Golgi] + 1-phosphatidyl-1D-myo-inositol (1-16:0, 2-18:1) [Golgi membrane] + 1.52398 prot_P38954 [cytoplasm] => inositol phosphomannosylinositol phosphoceramide C (C26) [Golgi] + diglyceride (1-16:0, 2-18:1) [Golgi membrane]
   Genes: IPT1 [YDR072C]

1521. inositolphosphotransferase (PI (1-16:1, 2-18:1) MIPC-C (C26)), EC 2.-.-.-
   mannosylinositol phosphorylceramide C (C26) [Golgi] + 1-phosphatidyl-1D-myo-inositol (1-16:1, 2-18:1) [Golgi membrane] + 0.905664 prot_P38954 [cytoplasm] => inositol phosphomannosylinositol phosphoceramide C (C26) [Golgi] + diglyceride (1-16:1, 2-18:1) [Golgi membrane]
   Genes: IPT1 [YDR072C]

1522. inositolphosphotransferase (PI (1-18:1, 2-18:1) MIPC-C (C26)), EC 2.-.-.-
   mannosylinositol phosphorylceramide C (C26) [Golgi] + 1-phosphatidyl-1D-myo-inositol (1-18:1, 2-18:1) [Golgi membrane] + 0.910212 prot_P38954 [cytoplasm] => inositol phosphomannosylinositol phosphoceramide C (C26) [Golgi] + diglyceride (1-18:1, 2-18:1) [Golgi membrane]
   Genes: IPT1 [YDR072C]

1523. MIPC synthase, EC 2.-.-.-, 2.4.-.-
   GDP-alpha-D-mannose [Golgi] + inositol-P-ceramide C (C26) [Golgi] + 3.64282 prot_P35206 [cytoplasm] + 3.592 prot_P33300 [cytoplasm] => GDP [Golgi] + H+ [Golgi] + mannosylinositol phosphorylceramide C (C26) [Golgi]
   Genes: CSG2 [YBR036C] and SUR1 [YPL057C]

1524. inositol-P-ceramide C (C26) [Golgi] SLIME rxn
   inositol-P-ceramide C (C26) [Golgi] => 0.954317 inositol-P-ceramide backbone [Golgi] + 0.284483 C18:0 chain [cytoplasm] + 0.396698 C26:0 chain [cytoplasm]

1525. IPC transport
   inositol-P-ceramide C (C26) [Golgi] => inositol-P-ceramide C (C26) [endoplasmic reticulum]

1526. IPS phospholipase C, EC 3.1.4.-
   H2O [endoplasmic reticulum] + inositol-P-ceramide C (C26) [endoplasmic reticulum] + 5.32456 prot_P40015 [cytoplasm] => 1D-myo-inositol 1-phosphate [endoplasmic reticulum] + ceramide-3 (C26) [endoplasmic reticulum] + 2 H+ [endoplasmic reticulum]
   Genes: ISC1 [YER019W]

1527. IPC transport (reversible)
   inositol-P-ceramide C (C26) [endoplasmic reticulum] => inositol-P-ceramide C (C26) [Golgi]

1528. IPC synthase (PI (1-16:1, 2-16:1) ceramide-3 (C26)), EC 2.-.-.-
   ceramide-3 (C26) [Golgi] + 1-phosphatidyl-1D-myo-inositol (1-16:1, 2-16:1) [Golgi membrane] + 11.2733 prot_Q06346 [cytoplasm] + 19.9919 prot_P36107 [cytoplasm] => inositol-P-ceramide C (C26) [Golgi] + diglyceride (1-16:1, 2-16:1) [Golgi membrane]
   Genes: KEI1 [YDR367W] and AUR1 [YKL004W]

1529. IPC synthase (PI (1-18:0, 2-16:1) ceramide-3 (C26)), EC 2.-.-.-
   ceramide-3 (C26) [Golgi] + 1-phosphatidyl-1D-myo-inositol (1-18:0, 2-16:1) [Golgi membrane] + 1.98764 prot_Q06346 [cytoplasm] + 3.52486 prot_P36107 [cytoplasm] => inositol-P-ceramide C (C26) [Golgi] + diglyceride (1-18:0, 2-16:1) [Golgi membrane]
   Genes: KEI1 [YDR367W] and AUR1 [YKL004W]

1530. IPC synthase (PI (1-18:1, 2-16:1) ceramide-3 (C26)), EC 2.-.-.-
   ceramide-3 (C26) [Golgi] + 1-phosphatidyl-1D-myo-inositol (1-18:1, 2-16:1) [Golgi membrane] + 1.48185 prot_Q06346 [cytoplasm] + 2.6279 prot_P36107 [cytoplasm] => inositol-P-ceramide C (C26) [Golgi] + diglyceride (1-18:1, 2-16:1) [Golgi membrane]
   Genes: KEI1 [YDR367W] and AUR1 [YKL004W]

1531. IPC synthase (PI (1-16:0, 2-18:1) ceramide-3 (C26)), EC 2.-.-.-
   ceramide-3 (C26) [Golgi] + 1-phosphatidyl-1D-myo-inositol (1-16:0, 2-18:1) [Golgi membrane] + 4.33486 prot_Q06346 [cytoplasm] + 7.68738 prot_P36107 [cytoplasm] => inositol-P-ceramide C (C26) [Golgi] + diglyceride (1-16:0, 2-18:1) [Golgi membrane]
   Genes: KEI1 [YDR367W] and AUR1 [YKL004W]

1532. IPC synthase (PI (1-16:1, 2-18:1) ceramide-3 (C26)), EC 2.-.-.-
   ceramide-3 (C26) [Golgi] + 1-phosphatidyl-1D-myo-inositol (1-16:1, 2-18:1) [Golgi membrane] + 1.48185 prot_Q06346 [cytoplasm] + 2.6279 prot_P36107 [cytoplasm] => inositol-P-ceramide C (C26) [Golgi] + diglyceride (1-16:1, 2-18:1) [Golgi membrane]
   Genes: KEI1 [YDR367W] and AUR1 [YKL004W]

1533. IPC synthase (PI (1-18:0, 2-18:1) ceramide-3 (C26)), EC 2.-.-.-
   ceramide-3 (C26) [Golgi] + 1-phosphatidyl-1D-myo-inositol (1-18:0, 2-18:1) [Golgi membrane] + 4.67746 prot_Q06346 [cytoplasm] + 8.29495 prot_P36107 [cytoplasm] => inositol-P-ceramide C (C26) [Golgi] + diglyceride (1-18:0, 2-18:1) [Golgi membrane]
   Genes: KEI1 [YDR367W] and AUR1 [YKL004W]

1534. IPC synthase (PI (1-18:1, 2-18:1) ceramide-3 (C26)), EC 2.-.-.-
   ceramide-3 (C26) [Golgi] + 1-phosphatidyl-1D-myo-inositol (1-18:1, 2-18:1) [Golgi membrane] + 1.58293 prot_Q06346 [cytoplasm] + 2.80715 prot_P36107 [cytoplasm] => inositol-P-ceramide C (C26) [Golgi] + diglyceride (1-18:1, 2-18:1) [Golgi membrane]
   Genes: KEI1 [YDR367W] and AUR1 [YKL004W]

1535. ceramide-3 (C26) [Golgi] SLIME rxn
   ceramide-3 (C26) [Golgi] => 0.712194 ceramide backbone [Golgi] + 0.284483 C18:0 chain [cytoplasm] + 0.396698 C26:0 chain [cytoplasm]

1536. M(IP)2C transport (reversible)
   inositol phosphomannosylinositol phosphoceramide C (C26) [endoplasmic reticulum] => inositol phosphomannosylinositol phosphoceramide C (C26) [Golgi]

1537. inositolphosphotransferase (PI (1-18:0, 2-18:1) MIPC-D (C24)), EC 2.-.-.-
   mannosylinositol phosphorylceramide D (C24) [Golgi] + 1-phosphatidyl-1D-myo-inositol (1-18:0, 2-18:1) [Golgi membrane] + 1.60218 prot_P38954 [cytoplasm] => inositol phosphomannosylinositol phosphoceramide D (C24) [Golgi] + diglyceride (1-18:0, 2-18:1) [Golgi membrane]
   Genes: IPT1 [YDR072C]

1538. inositolphosphotransferase (PI (1-18:0, 2-18:1) MIPC-D (C26)), EC 2.-.-.-
   mannosylinositol phosphorylceramide D (C26) [Golgi] + 1-phosphatidyl-1D-myo-inositol (1-18:0, 2-18:1) [Golgi membrane] + 1.60218 prot_P38954 [cytoplasm] => inositol phosphomannosylinositol phosphoceramide D (C26) [Golgi] + diglyceride (1-18:0, 2-18:1) [Golgi membrane]
   Genes: IPT1 [YDR072C]

1539. IPC synthase (PI (1-18:0, 2-18:1) ceramide-4 (C24)), EC 2.-.-.-
   ceramide-4 (C24) [Golgi] + 1-phosphatidyl-1D-myo-inositol (1-18:0, 2-18:1) [Golgi membrane] + 4.67746 prot_Q06346 [cytoplasm] + 8.29495 prot_P36107 [cytoplasm] => inositol-P-ceramide D (C24) [Golgi] + diglyceride (1-18:0, 2-18:1) [Golgi membrane]
   Genes: KEI1 [YDR367W] and AUR1 [YKL004W]

1540. MIPC synthase, EC 2.-.-.-, 2.4.-.-
   GDP-alpha-D-mannose [Golgi] + inositol-P-ceramide D (C24) [Golgi] + 3.64282 prot_P35206 [cytoplasm] + 3.592 prot_P33300 [cytoplasm] => GDP [Golgi] + H+ [Golgi] + mannosylinositol phosphorylceramide D (C24) [Golgi]
   Genes: CSG2 [YBR036C] and SUR1 [YPL057C]

1541. inositolphosphotransferase (PI (1-16:1, 2-16:1) MIPC-D (C24)), EC 2.-.-.-
   mannosylinositol phosphorylceramide D (C24) [Golgi] + 1-phosphatidyl-1D-myo-inositol (1-16:1, 2-16:1) [Golgi membrane] + 1.76168 prot_P38954 [cytoplasm] => inositol phosphomannosylinositol phosphoceramide D (C24) [Golgi] + diglyceride (1-16:1, 2-16:1) [Golgi membrane]
   Genes: IPT1 [YDR072C]

1542. inositolphosphotransferase (PI (1-18:0, 2-16:1) MIPC-D (C24)), EC 2.-.-.-
   mannosylinositol phosphorylceramide D (C24) [Golgi] + 1-phosphatidyl-1D-myo-inositol (1-18:0, 2-16:1) [Golgi membrane] + 1.01301 prot_P38954 [cytoplasm] => inositol phosphomannosylinositol phosphoceramide D (C24) [Golgi] + diglyceride (1-18:0, 2-16:1) [Golgi membrane]
   Genes: IPT1 [YDR072C]

1543. inositolphosphotransferase (PI (1-18:1, 2-16:1) MIPC-D (C24)), EC 2.-.-.-
   mannosylinositol phosphorylceramide D (C24) [Golgi] + 1-phosphatidyl-1D-myo-inositol (1-18:1, 2-16:1) [Golgi membrane] + 0.905664 prot_P38954 [cytoplasm] => inositol phosphomannosylinositol phosphoceramide D (C24) [Golgi] + diglyceride (1-18:1, 2-16:1) [Golgi membrane]
   Genes: IPT1 [YDR072C]

1544. inositolphosphotransferase (PI (1-16:0, 2-18:1) MIPC-D (C24)), EC 2.-.-.-
   mannosylinositol phosphorylceramide D (C24) [Golgi] + 1-phosphatidyl-1D-myo-inositol (1-16:0, 2-18:1) [Golgi membrane] + 1.52398 prot_P38954 [cytoplasm] => inositol phosphomannosylinositol phosphoceramide D (C24) [Golgi] + diglyceride (1-16:0, 2-18:1) [Golgi membrane]
   Genes: IPT1 [YDR072C]

1545. inositolphosphotransferase (PI (1-16:1, 2-18:1) MIPC-D (C24)), EC 2.-.-.-
   mannosylinositol phosphorylceramide D (C24) [Golgi] + 1-phosphatidyl-1D-myo-inositol (1-16:1, 2-18:1) [Golgi membrane] + 0.905664 prot_P38954 [cytoplasm] => inositol phosphomannosylinositol phosphoceramide D (C24) [Golgi] + diglyceride (1-16:1, 2-18:1) [Golgi membrane]
   Genes: IPT1 [YDR072C]

1546. inositolphosphotransferase (PI (1-18:1, 2-18:1) MIPC-D (C24)), EC 2.-.-.-
   mannosylinositol phosphorylceramide D (C24) [Golgi] + 1-phosphatidyl-1D-myo-inositol (1-18:1, 2-18:1) [Golgi membrane] + 0.910212 prot_P38954 [cytoplasm] => inositol phosphomannosylinositol phosphoceramide D (C24) [Golgi] + diglyceride (1-18:1, 2-18:1) [Golgi membrane]
   Genes: IPT1 [YDR072C]

1547. inositol-P-ceramide D (C24) [Golgi] SLIME rxn
   inositol-P-ceramide D (C24) [Golgi] => 0.942262 inositol-P-ceramide backbone [Golgi] + 0.284483 C18:0 chain [cytoplasm] + 0.368644 C24:0 chain [cytoplasm]

1548. IPC transport
   inositol-P-ceramide D (C24) [Golgi] => inositol-P-ceramide D (C24) [endoplasmic reticulum]

1549. IPS phospholipase C, EC 3.1.4.-
   H2O [endoplasmic reticulum] + inositol-P-ceramide D (C24) [endoplasmic reticulum] + 5.09222 prot_P40015 [cytoplasm] => 1D-myo-inositol 1-phosphate [endoplasmic reticulum] + ceramide-4 (C24) [endoplasmic reticulum] + 2 H+ [endoplasmic reticulum]
   Genes: ISC1 [YER019W]

1550. IPC transport (reversible)
   inositol-P-ceramide D (C24) [endoplasmic reticulum] => inositol-P-ceramide D (C24) [Golgi]

1551. IPC synthase (PI (1-18:0, 2-18:1) ceramide-4 (C26)), EC 2.-.-.-
   ceramide-4 (C26) [Golgi] + 1-phosphatidyl-1D-myo-inositol (1-18:0, 2-18:1) [Golgi membrane] + 4.67746 prot_Q06346 [cytoplasm] + 8.29495 prot_P36107 [cytoplasm] => inositol-P-ceramide D (C26) [Golgi] + diglyceride (1-18:0, 2-18:1) [Golgi membrane]
   Genes: KEI1 [YDR367W] and AUR1 [YKL004W]

1552. MIPC synthase, EC 2.-.-.-, 2.4.-.-
   GDP-alpha-D-mannose [Golgi] + inositol-P-ceramide D (C26) [Golgi] + 3.64282 prot_P35206 [cytoplasm] + 3.592 prot_P33300 [cytoplasm] => GDP [Golgi] + H+ [Golgi] + mannosylinositol phosphorylceramide D (C26) [Golgi]
   Genes: CSG2 [YBR036C] and SUR1 [YPL057C]

1553. inositolphosphotransferase (PI (1-18:0, 2-16:1) MIPC-D (C26)), EC 2.-.-.-
   mannosylinositol phosphorylceramide D (C26) [Golgi] + 1-phosphatidyl-1D-myo-inositol (1-18:0, 2-16:1) [Golgi membrane] + 1.01301 prot_P38954 [cytoplasm] => inositol phosphomannosylinositol phosphoceramide D (C26) [Golgi] + diglyceride (1-18:0, 2-16:1) [Golgi membrane]
   Genes: IPT1 [YDR072C]

1554. inositolphosphotransferase (PI (1-18:1, 2-16:1) MIPC-D (C26)), EC 2.-.-.-
   mannosylinositol phosphorylceramide D (C26) [Golgi] + 1-phosphatidyl-1D-myo-inositol (1-18:1, 2-16:1) [Golgi membrane] + 0.905664 prot_P38954 [cytoplasm] => inositol phosphomannosylinositol phosphoceramide D (C26) [Golgi] + diglyceride (1-18:1, 2-16:1) [Golgi membrane]
   Genes: IPT1 [YDR072C]

1555. inositolphosphotransferase (PI (1-16:0, 2-18:1) MIPC-D (C26)), EC 2.-.-.-
   mannosylinositol phosphorylceramide D (C26) [Golgi] + 1-phosphatidyl-1D-myo-inositol (1-16:0, 2-18:1) [Golgi membrane] + 1.52398 prot_P38954 [cytoplasm] => inositol phosphomannosylinositol phosphoceramide D (C26) [Golgi] + diglyceride (1-16:0, 2-18:1) [Golgi membrane]
   Genes: IPT1 [YDR072C]

1556. inositolphosphotransferase (PI (1-16:1, 2-18:1) MIPC-D (C26)), EC 2.-.-.-
   mannosylinositol phosphorylceramide D (C26) [Golgi] + 1-phosphatidyl-1D-myo-inositol (1-16:1, 2-18:1) [Golgi membrane] + 0.905664 prot_P38954 [cytoplasm] => inositol phosphomannosylinositol phosphoceramide D (C26) [Golgi] + diglyceride (1-16:1, 2-18:1) [Golgi membrane]
   Genes: IPT1 [YDR072C]

1557. inositolphosphotransferase (PI (1-18:1, 2-18:1) MIPC-D (C26)), EC 2.-.-.-
   mannosylinositol phosphorylceramide D (C26) [Golgi] + 1-phosphatidyl-1D-myo-inositol (1-18:1, 2-18:1) [Golgi membrane] + 0.910212 prot_P38954 [cytoplasm] => inositol phosphomannosylinositol phosphoceramide D (C26) [Golgi] + diglyceride (1-18:1, 2-18:1) [Golgi membrane]
   Genes: IPT1 [YDR072C]

1558. inositol-P-ceramide D (C26) [Golgi] SLIME rxn
   inositol-P-ceramide D (C26) [Golgi] => 0.970316 inositol-P-ceramide backbone [Golgi] + 0.284483 C18:0 chain [cytoplasm] + 0.396698 C26:0 chain [cytoplasm]

1559. IPC transport
   inositol-P-ceramide D (C26) [Golgi] => inositol-P-ceramide D (C26) [endoplasmic reticulum]

1560. IPS phospholipase C, EC 3.1.4.-
   H2O [endoplasmic reticulum] + inositol-P-ceramide D (C26) [endoplasmic reticulum] + 5.27371 prot_P40015 [cytoplasm] => 1D-myo-inositol 1-phosphate [endoplasmic reticulum] + ceramide-4 (C26) [endoplasmic reticulum] + 2 H+ [endoplasmic reticulum]
   Genes: ISC1 [YER019W]

1561. IPC transport (reversible)
   inositol-P-ceramide D (C26) [endoplasmic reticulum] => inositol-P-ceramide D (C26) [Golgi]

1562. 1-phosphatidyl-1D-myo-inositol (1-18:0, 2-18:1) transport, ER membrane-Golgi membrane (reversible)
   1-phosphatidyl-1D-myo-inositol (1-18:0, 2-18:1) [Golgi membrane] => 1-phosphatidyl-1D-myo-inositol (1-18:0, 2-18:1) [endoplasmic reticulum membrane]

1563. 1-phosphatidyl-1D-myo-inositol (1-18:0, 2-18:1) transport, ER membrane-vacuolar membrane
   1-phosphatidyl-1D-myo-inositol (1-18:0, 2-18:1) [endoplasmic reticulum membrane] => 1-phosphatidyl-1D-myo-inositol (1-18:0, 2-18:1) [vacuolar membrane]

1564. phosphatidylinositol 4-kinase (1-18:0, 2-18:1), vacuolar membrane, EC 2.7.1.67
   H+ [vacuolar membrane] + ATP [vacuolar membrane] + 1-phosphatidyl-1D-myo-inositol (1-18:0, 2-18:1) [vacuolar membrane] + 7.04142 prot_P42951 [cytoplasm] => ADP [vacuolar membrane] + 1-phosphatidyl-1D-myo-inositol 4-phosphate (1-18:0, 2-18:1) [vacuolar membrane]
   Genes: LSB6 [YJL100W]

1565. phosphatidylinositol 3-kinase (1-18:0, 2-18:1), vacuolar membrane, EC 2.7.1.137, 2.7.11.1
   H+ [vacuolar membrane] + ATP [vacuolar membrane] + 1-phosphatidyl-1D-myo-inositol (1-18:0, 2-18:1) [vacuolar membrane] + 288840 prot_P22219 [cytoplasm] + 175210 prot_P22543 [cytoplasm] => ADP [vacuolar membrane] + 1-phosphatidyl-1D-myo-inositol 3-phosphate (1-18:0, 2-18:1) [vacuolar membrane]
   Genes: VPS15 [YBR097W] and VPS34 [YLR240W]

1566. PI 3-P 5-kinase (1-18:0, 2-18:1), vacuolar membrane, EC 2.7.1.150
   H+ [vacuolar membrane] + ATP [vacuolar membrane] + 1-phosphatidyl-1D-myo-inositol 3-phosphate (1-18:0, 2-18:1) [vacuolar membrane] + 0.308214 prot_P34756 [cytoplasm] => ADP [vacuolar membrane] + 1-phosphatidyl-1D-myo-inositol 3,5-bisphosphate (1-18:0, 2-18:1) [vacuolar membrane]
   Genes: FAB1 [YFR019W]

1567. 1-phosphatidyl-1D-myo-inositol 3,5-bisphosphate (1-18:0, 2-18:1) transport, vacuolar membrane-cytoplasm
   1-phosphatidyl-1D-myo-inositol 3,5-bisphosphate (1-18:0, 2-18:1) [vacuolar membrane] => 1-phosphatidyl-1D-myo-inositol 3,5-bisphosphate (1-18:0, 2-18:1) [cytoplasm]

1568. 1-phosphatidyl-1D-myo-inositol 3,5-bisphosphate (1-18:0, 2-18:1) transport, vacuolar membrane-cytoplasm (reversible)
   1-phosphatidyl-1D-myo-inositol 3,5-bisphosphate (1-18:0, 2-18:1) [cytoplasm] => 1-phosphatidyl-1D-myo-inositol 3,5-bisphosphate (1-18:0, 2-18:1) [vacuolar membrane]

1569. 1-phosphatidyl-1D-myo-inositol 3,5-bisphosphate (1-18:0, 2-18:1) transport, vacuolar membrane-cell envelope
   1-phosphatidyl-1D-myo-inositol 3,5-bisphosphate (1-18:0, 2-18:1) [vacuolar membrane] => 1-phosphatidyl-1D-myo-inositol 3,5-bisphosphate (1-18:0, 2-18:1) [cell envelope]

1570. PI 3,5-P2 phosphatase (1-18:0, 2-18:1), cell envelope, EC 3.1.3.-, 3.1.3.36
   H2O [cell envelope] + 1-phosphatidyl-1D-myo-inositol 3,5-bisphosphate (1-18:0, 2-18:1) [cell envelope] + 3.36694 prot_P50942 [cytoplasm] => 2 H+ [cell envelope] + phosphate [cell envelope] + 1-phosphatidyl-1D-myo-inositol 3-phosphate (1-18:0, 2-18:1) [cell envelope]
   Genes: INP52 [YNL106C]

1571. PI 3-P phosphatase (1-18:0, 2-18:1), cell envelope, EC 3.1.3.-, 3.1.3.36
   H2O [cell envelope] + 1-phosphatidyl-1D-myo-inositol 3-phosphate (1-18:0, 2-18:1) [cell envelope] + 3.36694 prot_P50942 [cytoplasm] => 2 H+ [cell envelope] + 1-phosphatidyl-1D-myo-inositol (1-18:0, 2-18:1) [cell envelope] + phosphate [cell envelope]
   Genes: INP52 [YNL106C]

1572. phosphatidylinositol 4-kinase (1-18:0, 2-18:1), cell envelope, EC 2.7.1.67
   H+ [cell envelope] + ATP [cell envelope] + 1-phosphatidyl-1D-myo-inositol (1-18:0, 2-18:1) [cell envelope] + 7.04142 prot_P42951 [cytoplasm] => ADP [cell envelope] + 1-phosphatidyl-1D-myo-inositol 4-phosphate (1-18:0, 2-18:1) [cell envelope]
   Genes: LSB6 [YJL100W]

1573. PI 4-P 5-kinase (1-18:0, 2-18:1), cell envelope, EC 2.7.1.68
   H+ [cell envelope] + ATP [cell envelope] + 1-phosphatidyl-1D-myo-inositol 4-phosphate (1-18:0, 2-18:1) [cell envelope] + 13.8672 prot_P38994 [cytoplasm] => ADP [cell envelope] + 1-phosphatidyl-1D-myo-inositol 4,5-bisphosphate (1-18:0, 2-18:1) [cell envelope]
   Genes: MSS4 [YDR208W]

1574. PI 4,5-P2 phosphatase (1-18:0, 2-18:1), cell envelope, EC 3.1.3.-, 3.1.3.36
   1-phosphatidyl-1D-myo-inositol 4,5-bisphosphate (1-18:0, 2-18:1) [cell envelope] + H2O [cell envelope] + 2.73813 prot_P40559 [cytoplasm] => 2 H+ [cell envelope] + 1-phosphatidyl-1D-myo-inositol 4-phosphate (1-18:0, 2-18:1) [cell envelope] + phosphate [cell envelope]
   Genes: INP51 [YIL002C]

1575. PI 4-P phosphatase (1-18:0, 2-18:1), cell envelope, EC 3.1.3.-, 3.1.3.36
   1-phosphatidyl-1D-myo-inositol 4-phosphate (1-18:0, 2-18:1) [cell envelope] + H2O [cell envelope] + 3.36694 prot_P50942 [cytoplasm] => 2 H+ [cell envelope] + 1-phosphatidyl-1D-myo-inositol (1-18:0, 2-18:1) [cell envelope] + phosphate [cell envelope]
   Genes: INP52 [YNL106C]

1576. phosphatidylinositol 4-kinase (1-18:0, 2-18:1), cell envelope, EC 2.7.1.67
   H+ [cell envelope] + ATP [cell envelope] + 1-phosphatidyl-1D-myo-inositol (1-18:0, 2-18:1) [cell envelope] + 21.521 prot_P37297 [cytoplasm] => ADP [cell envelope] + 1-phosphatidyl-1D-myo-inositol 4-phosphate (1-18:0, 2-18:1) [cell envelope]
   Genes: STT4 [YLR305C]